Reactions with no subsystem in an organism or community that the file does not name (part 2 of 2)
Subsystem of iGB555_fixed (opencobra/m_model_collection), a genome-scale metabolic model of an organism or community that the file does not name. It holds 513 reactions.

reaction | equation | compartment | EC | gene rule | PMID
NMB0031 | GLN + F6P → GA6P + GLU | no Compartment | - | - | -
NMB1690 | GA6P ⇌ GA1P | no Compartment | - | - | -
NMB1801 | GA1P + ACCOA ⇌ COA + ACGA1P | no Compartment | - | - | -
NMB0038 | UTP + ACGA1P ⇌ PPi + UDPNAG | no Compartment | - | - | -
NMB0422 | UND-PP-NAMAGPAALA + H + UDPNAG → UND-PP-NAMNAGAGPAALA + UDP | no Compartment | - | - | -
NMB0359_2 | UND-PP-NAMNAGAGPAALA + NH3 + ATP → ADP + 2 H + UND-PP-NAMNAGAGnPAALA + Phosphate | no Compartment | - | - | -
NAMNAGAGnPAALA | UND-PP-NAMNAGAGnPAALA → UNDP-PP + NAMNAGAGnPAALA | no Compartment | - | - | -
OACNAMNAGAGnPAALA | 0.36 ACCOA + 0.36 NAMNAGAGnPAALA → 0.36 OAC-NAMNAGAGnPAALA + 0.36 COA | no Compartment | - | - | -
PEPTIDOm | 0.36 OAC-NAMNAGAGnPAALA + 0.64 NAMNAGAGnPAALA → PEPTIDOm | no Compartment | - | - | -
DalanineTransaminase | 2 PEPTIDOm → PEPTIDOc + DALA | no Compartment | - | - | -
peptidoglycanCrosslinking | 0.4 PEPTIDOc + 0.6 PEPTIDOm → PEPTIDO | no Compartment | - | - | -
NMB0408 | H2O + UNDP-PP → UNDP + 2 H + Phosphate | no Compartment | - | - | -
UDPNacetylglucosamine2epimerase | H2O + UDPNAG ⇌ N-Ac-D-Mannosamine + UDP | no Compartment | - | - | -
NMB0068 | PEP + N-Ac-D-Mannosamine + H2O ⇌ Phosphate + N-Acneuraminate | no Compartment | - | - | -
NMB0069 | CTP + N-Acneuraminate ⇌ PPi + CMP-N-Acneuraminate | no Compartment | - | - | -
NMB1920 | GLN + ATP + XMP + H2O ⇌ GLU + PPi + GMP + AMP | no Compartment | - | - | -
NMB1037 | ATP + H + GLU + CYS ⇌ ADP + Phosphate + GLUCYS | no Compartment | - | - | -
NMB1559 | ATP + GLUCYS + GLY ⇌ ADP + Phosphate + GSH | no Compartment | - | - | -
NMB1057 | H2O + GSH ⇌ CYSGLY + GLU | no Compartment | - | - | -
NMB1416 | CYSGLY + H2O ⇌ 2 H + CYS + GLY | no Compartment | - | - | -
NMB2083 | ATP + tRNAcys + CYS ⇌ CYSTRNA + PPi + AMP | no Compartment | - | - | -
LUMP57 | 2 ATP + H + GLU + CYS + GLY → 2 ADP + 2 Phosphate + GSH | no Compartment | - | - | -
NMB1621 | 2 GSH + H2O2 → GSSG + 2 H2O | no Compartment | - | - | -
NMB0340 | MEGLYO + GSH ⇌ DLACGSH | no Compartment | - | - | -
NMB1997 | DLACGSH + H2O ⇌ H + DLAC + GSH | no Compartment | - | - | -
LUMP58 | 2 H2O + GSH → 3 H + GLU + CYS + GLY | no Compartment | - | - | -
NMB1364 | A-NAD + GLN + H2O + ATP ⇌ NAD + GLU + PPi + AMP | no Compartment | - | - | -
NMB1970_1 | CHOR + GLN ⇌ ADC + GLU | no Compartment | - | - | -
NMB1970_2 | ADC ⇌ 4ABZ + PYR | no Compartment | - | - | -
NMB1691 | 4ABZ + 2AHHMD → Dihydropteroate + PPi | no Compartment | - | - | -
NMB1623_3 | Dihydropteroate + ATP + GLU ⇌ ADP + Phosphate + DHF | no Compartment | - | - | -
NMB1709 | H + dUMP + METHF ⇌ dTMP + DHF | no Compartment | - | - | -
NMB0308 | NADPH + DHF ⇌ NADP + THF | no Compartment | - | - | -
NMB1839_1 | ATP + FORM + THF → ADP + Phosphate + FTHF | no Compartment | - | - | -
NMB1839_2 | H + FTHF ⇌ H2O + MEYTHF | no Compartment | - | - | -
NMB1839_3 | NADPH + MEYTHF ⇌ NADP + METHF | no Compartment | - | - | -
NMB0943_1 | NADH + H + METHF ⇌ NAD + 5MTHF | no Compartment | - | - | -
NMB0943_2 | NADPH + H + METHF ⇌ NADP + 5MTHF | no Compartment | - | - | -
NMB0574_1 | S-Aminomethyldihydrolipoylprotein + THF ⇌ NH3 + METHF + Dihydrolipoylprotein | no Compartment | - | - | -
NMB0574_3 | NADP + Dihydrolipoylprotein ⇌ NADPH + Lipoylprotein | no Compartment | - | - | -
NMB0574_2 | Lipoylprotein + GLY → S-Aminomethyldihydrolipoylprotein + CO2 | no Compartment | - | - | -
LUMP38 | METHF + H + H2O + dCTP → NH3 + dTTP + DHF | no Compartment | - | - | -
NMB1307_9 | ATP + dTDP ⇌ ADP + dTTP + H | no Compartment | - | - | -
NMB0062 | G1P + dTTP + 2 H ⇌ PPi + dTDPGLC | no Compartment | - | - | -
NMB0063 | dTDPGLC → dTDP-4-dehydro-6-deoxy-D-GLC + H2O | no Compartment | - | - | -
NMB1623_2 | dTDP-4-dehydro-6-deoxy-D-GLC ⇌ dTDP-4-dehydro-6-deoxy-L-MAN | no Compartment | - | - | -
NMB0756 | dTDP-4-dehydro-6-deoxy-L-MAN + H + NADPH ⇌ dTDP-6-deoxy-L-RHAM + NADP | no Compartment | - | - | -
LUMP29 | 2 GLN + PRPP + ASP + FTHF + 4 ATP + 2 H2O + CO2 + GLY → 3 H + PPi + 4 Phosphate + 4 ADP + AICAR + 2 GLU + FUM + THF | no Compartment | - | - | -
LUMP30 | FTHF + AICAR → IMP + H2O + THF | no Compartment | - | - | -
NMB1201 | NAD + H2O + IMP ⇌ NADH + XMP + H | no Compartment | - | - | -
NMB2047_3 | XMP + PPi ⇌ XAN + PRPP | no Compartment | - | - | -
NMB0690 | GLN + PRPP + 2 H + H2O → PRA + GLU + PPi | no Compartment | - | - | -
NMB0003 | TRNAGLU + ATP + GLU ⇌ GLUTRNA + PPi + AMP | no Compartment | - | - | -
NMB0576 | GLUTRNA + H + NADPH ⇌ TRNAGLU + NADP + GLU1SA | no Compartment | - | - | -
NMB1864 | GLU1SA ⇌ 5-Aminolevulinate | no Compartment | - | - | -
NMB0801 | 2 5-Aminolevulinate ⇌ Porphobilinogen + 2 H2O | no Compartment | - | - | -
NMB0539 | 4 Porphobilinogen + H2O ⇌ 4 NH3 + Hydroxymethylbilane | no Compartment | - | - | -
NMB0777 | Hydroxymethylbilane ⇌ H2O + Uroporphyrinogen-III | no Compartment | - | - | -
NMB0778 | 2 S-Adenosyl-L-MET + Uroporphyrinogen-III ⇌ Precorrin-2 + 2 S-Adenosyl-L-HCys | no Compartment | - | - | -
NMB1194 | NAD + Precorrin-2 ⇌ Sirohydrochlorin + NADH + H | no Compartment | - | - | -
NMB1156 | Sirohydrochlorin + Fe2 ⇌ 2 H + Siroheme | no Compartment | - | - | -
NMB0781 | Uroporphyrinogen-III ⇌ Coproporphyrinogen-III + 4 CO2 | no Compartment | - | - | -
NMB1358 | GLN + ATP + GLUTRNA_GLN ⇌ ADP + GLU + GLNTRNA + Phosphate | no Compartment | - | - | -
NMB1560 | GLN + ATP + tRNAgln ⇌ PPi + GLNTRNA + AMP | no Compartment | - | - | -
LUMP09 | ATP + 2 NADPH + H + GLU → ADP + 2 NADP + H2O + PRO + Phosphate | no Compartment | - | - | -
NMB1339 | ATP + tRNApro + PRO ⇌ PROTRNA + PPi + AMP | no Compartment | - | - | -
LUMP13 | NADH + PYR + GLU + ASP4SA + SUCCOA → H + SUC + COA + AKG + mDAP + NAD | no Compartment | - | - | -
LUMP14 | GLU + OBUT + H + PYR + NADPH → NADP + AKG + H2O + CO2 + ILE | no Compartment | - | - | -
NMB1833 | ATP + ILE + tRNAile ⇌ PPi + ILETRNA + AMP | no Compartment | - | - | -
LUMP18 | NAD + 3PG + GLU + H2O → NADH + SER + 3 H + AKG + Phosphate | no Compartment | - | - | -
NMB0560 | SER + ACCOA ⇌ ACSER + COA | no Compartment | - | - | -
NMB0211 | SER → NH3 + PYR | no Compartment | - | - | -
NMB0734 | CHOR ⇌ PYR + 4-Hydroxybenzoate | no Compartment | - | - | -
NMB0735 | all-trans-Octaprenyl-diP + 4-Hydroxybenzoate ⇌ 3-Octaprenyl-4-hydroxybenzoate + PPi | no Compartment | - | - | -
NMB1945 | 3-Octaprenyl-4-hydroxybenzoate → CO2 + 2-Octaprenylphenol | no Compartment | - | - | -
NMB0559 | O2 + 2 2-Octaprenylphenol → 2 2-octaprenyl-6-hydroxyphenol | no Compartment | - | - | -
pyruvateDecarboxylase_anaerobic | H + PYR → ACA + CO2 | no Compartment | - | - | -
LUMP08 | NAD + PYR + COA → NADH + ACCOA + CO2 | no Compartment | - | - | -
NMB0940 | HSER + ACCOA ⇌ COA + ACHSER | no Compartment | - | - | -
NMB0679 | ATP + H2O + ACCOA + CO2 ⇌ ADP + H + MALCOA + Phosphate | no Compartment | - | - | -
LUMP15 | H2S + HSER + ACCOA → ACE + 2 H + HCYS + COA | no Compartment | - | - | -
LUMP16 | H2S + SER + ACCOA → ACE + H + COA + CYS | no Compartment | - | - | -
LUMP20 | NAD + H2O + GLU + IVA + ACCOA → 2 H + LEU + COA + AKG + NADH + CO2 | no Compartment | - | - | -
NMB1897 | tRNAleu + ATP + LEU ⇌ LEUTRNA + PPi + AMP | no Compartment | - | - | -
LUMP54 | GLN + UTP + ACCOA + F6P → GLU + PPi + UDPNAG + COA | no Compartment | - | - | -
LUMP23 | GLU + PRE → PHE + AKG + H2O + CO2 | no Compartment | - | - | -
NMB0724 | ATP + PHE + tRNAphe ⇌ PPi + PHETRNA + AMP | no Compartment | - | - | -
LUMP24 | NAD + GLU + PRE → TYR + NADH + AKG + H + CO2 | no Compartment | - | - | -
NMB1835 | TYR + ATP + tRNAtyr ⇌ PPi + TYRTRNA + AMP | no Compartment | - | - | -
LUMP19 | NADPH + 2 H + 2 PYR → NADP + IVA + H2O + CO2 | no Compartment | - | - | -
NMB0981 | H2O + OPSER ⇌ SER + H + Phosphate | no Compartment | - | - | -
NMB0678_2 | INDO + SER ⇌ H2O + TRP | no Compartment | - | - | -
NMB1471 | tRNAtrp + ATP + TRP ⇌ PPi + TRPTRNA + AMP | no Compartment | - | - | -
NMB0678_3 | SER + INDOGLRP → GAP + H2O + TRP | no Compartment | - | - | -
LUMP05 | ADP + NAD + Phosphate + GAP → ATP + NADH + 3PG | no Compartment | - | - | -
LUMP06 | 3PG → PEP + H + H2O | no Compartment | - | - | -
LUMP22 | ATP + 2 PEP + E4P + NADPH → ADP + NADP + CHOR + 4 Phosphate | no Compartment | - | - | -
NMB1684 | TRNASER + ATP + SER ⇌ SERTRNA_SEC + PPi + AMP | no Compartment | - | - | -
LUMP25 | SER + H + PRPP + ANT → GAP + 2 H2O + PPi + CO2 + TRP | no Compartment | - | - | -
NMB1662 | PPi + AMP ⇌ PRPP + ADE | no Compartment | - | - | -
NMB2047_1 | PPi + IMP ⇌ PRPP + ADE | no Compartment | - | - | -
NMB2047_2 | PPi + IMP ⇌ HXAN + PRPP | no Compartment | - | - | -
NMB2047_4 | PPi + IMP ⇌ PRPP + GUA | no Compartment | - | - | -
NMB0396 | 3 H + PRPP + QUINO ⇌ PPi + CO2 + NIC-RIBNUC | no Compartment | - | - | -
NMB2024 | ATP + 3 H + NIC-RIBNUC ⇌ A-NAD + PPi | no Compartment | - | - | -
NMB1505 | PRPP + NIC ⇌ PPi + NIC-RIBNUC | no Compartment | - | - | -
LUMP21 | GLN + 3 NAD + 3 H2O + PRPP + ATP → 2 PPi + Phosphate + HIS + AICAR + AKG + 3 NADH | no Compartment | - | - | -
NMB1581_2 | 2 NAD + HISAL + H2O ⇌ 2 NADH + 2 H + HIS | no Compartment | - | - | -
NMB0814 | ATP + HIS + tRNAhis ⇌ PPi + HISTRNA + AMP | no Compartment | - | - | -
LUMP31 | ASP + GTP + IMP → AMP + 2 H + FUM + GDP + Phosphate | no Compartment | - | - | -
LUMP33 | NAD + GLN + 2 H2O + 2 ATP + IMP → H + PPi + ADP + GDP + GLU + AMP + NADH | no Compartment | - | - | -
LUMP62 | NADP + GLY + THF → NH3 + NADPH + METHF + CO2 | no Compartment | - | - | -
NMB0670 | ATP + dTMP + H ⇌ ADP + dTDP | no Compartment | - | - | -
NMB1930 | ATP + tRNAgly + GLY ⇌ PPi + GLYTRNA + AMP | no Compartment | - | - | -
NMB1661 | ATP + GMP ⇌ ADP + GDP | no Compartment | - | - | -
hemG | 2 Protoporphyrinogen-IX + 3 O2 ⇌ 6 H2O + 2 Protoporphyrin | no Compartment | - | - | -
NMB0718 | Fe2 + Protoporphyrin ⇌ 2 H + PHEME | no Compartment | - | - | -
NMB1353 | GA + NADP ⇌ NADPH + H + GAT | no Compartment | - | - | -
NMB0790 | G6P ⇌ G1P | no Compartment | - | - | -
NMB0638 | G1P + UTP → UDPGLC + PPi | no Compartment | - | - | -
NMB0064 | UDPGLC ⇌ UDPGAL | no Compartment | - | - | -
LUMP07 | NADP + H2O + G6P → NADPH + 2 H + 6PG | no Compartment | - | - | -
LUMP03 | ATP + GLC → ADP + H + G6P | no Compartment | - | - | -
131 | H ⇌ H_ext | no Compartment | - | - | -
NMB0378 | H_ext + Pi_ext → H + Phosphate | no Compartment | - | - | -
NMB0879_2 | ATP + 2 H_ext + H2O + SO4 → ADP + 2 H + Phosphate + SO4_ext | no Compartment | - | - | -
138 | H_ext + GLU_ext → H + GLU | no Compartment | - | - | -
139 | GLN_ext + H_ext → GLN + H | no Compartment | - | - | -
140 | H_ext + PRO_ext → H + PRO | no Compartment | - | - | -
141 | H_ext + ASP_ext → H + ASP | no Compartment | - | - | -
NMB1282 | ASP → beta_ALA + CO2 | no Compartment | - | - | -
NMB0392_2 | O2 + ASP ⇌ IMASP + H2O2 | no Compartment | - | - | -
NMB0394 | IMASP + GLP ⇌ H + 2 H2O + Phosphate + QUINO | no Compartment | - | - | -
NMB0466 | ATP + tRNAasp + ASP ⇌ ASPTRNA + PPi + AMP | no Compartment | - | - | -
LUMP11 | ATP + NADPH + H + ASP → ADP + NADP + ASP4SA + Phosphate | no Compartment | - | - | -
142 | H_ext + ASN_ext → H + ASN | no Compartment | - | - | -
143 | ARG_ext + H_ext → ARG + H | no Compartment | - | - | -
144 | H_ext + THR_ext → THR + H | no Compartment | - | - | -
NMB0720 | tRNAthr + ATP + THR ⇌ THRTRNA + PPi + AMP | no Compartment | - | - | -
145 | LYS_ext + H_ext → LYS + H | no Compartment | - | - | -
146 | H_ext + ILE_ext → H + ILE | no Compartment | - | - | -
147 | MET_ext + H_ext → H + MET | no Compartment | - | - | -
148 | H_ext + SER_ext → SER + H | no Compartment | - | - | -
149 | CYS_ext + H_ext → H + CYS | no Compartment | - | - | -
150 | GLY_ext + H_ext → H + GLY | no Compartment | - | - | -
151 | VAL_ext + H_ext → VAL + H | no Compartment | - | - | -
NMB0174 | VAL + ATP + tRNAval ⇌ PPi + VALTRNA + AMP | no Compartment | - | - | -
152 | H_ext + LEU_ext → H + LEU | no Compartment | - | - | -
153 | ALA_ext + H_ext → ALA + H | no Compartment | - | - | -
154 | H_ext + HIS_ext → H + HIS | no Compartment | - | - | -
155 | PHE_ext + H_ext → PHE + H | no Compartment | - | - | -
156 | TYR_ext + H_ext → TYR + H | no Compartment | - | - | -
157 | TRP_ext + H_ext → H + TRP | no Compartment | - | - | -
NMB0543 | LAC_ext + H_ext → LAC + H | no Compartment | - | - | -
137 | H2S → H_ext + HS-_ext | no Compartment | - | - | -
LUMP32 | ATP + RTR → H2O + OTR + dATP | no Compartment | - | - | -
NMB1307_1 | ATP + dADP ⇌ ADP + H + dATP | no Compartment | - | - | -
LUMP34 | ATP + RTR + GDP → ADP + dGTP + H2O + OTR | no Compartment | - | - | -
LUMP36 | ATP + RTR + UDP → ADP + H2O + dUTP + OTR | no Compartment | - | - | -
NMB1307_4 | ATP + dUDP ⇌ ADP + dUTP | no Compartment | - | - | -
NMB1307_8 | ADP + dUTP ⇌ ATP + dUDP | no Compartment | - | - | -
NMB0893 | dUTP + H2O ⇌ PPi + dUMP | no Compartment | - | - | -
LUMP37 | ATP + RTR + CDP → ADP + OTR + H2O + dCTP | no Compartment | - | - | -
NMB0849 | H2O + dCTP → NH3 + dUTP | no Compartment | - | - | -
NMB1307_7 | ATP + dCDP ⇌ ADP + H + dCTP | no Compartment | - | - | -
phosphoadenylate3Nucleotidase | H2O + PAP ⇌ 4 H + Phosphate + AMP | no Compartment | - | - | -
NMB1300_3 | ATP + dCMP ⇌ ADP + dCDP | no Compartment | - | - | -
NMB1300_2 | ATP + CMP ⇌ ADP + CDP | no Compartment | - | - | -
LUMP67 | 0.642042 ATP + 1.4 H2O + 0.25557 CTP + 0.24268 UTP + 0.25971 GTP → 0.4 ADP + RNA + 0.4 H + PPi + 0.4 Phosphate | no Compartment | - | - | -
NMB0195 | NAD + PHTHR ⇌ NADH + CO2 + 1-amino-propan-2-one-3-phosphate | no Compartment | - | - | -
NMB2033 | HISOLP + H + H2O → Phosphate + HISOL | no Compartment | - | - | -
NMB1581_1 | NAD + HISOL ⇌ HISAL + NADH + H | no Compartment | - | - | -
LUMP12 | HSER + ATP + H2O → ADP + THR + 2 H + Phosphate | no Compartment | - | - | -
LUMP43 | 5 NADH + 6 NADPH + 17 H + 6 MALACP + ACACP → 6 NADP + C14:0-3OHACP + 6 ACP + 5 NAD + 5 H2O + 6 CO2 | no Compartment | - | - | -
NMB0180 | C14:0-3OHACP + UDP-3-O-(C12:O-3OH)-D-GA → UDP-3-O-(C12:O-3OH)-2-N-(C14:O-3OH)-D-GA + ACP | no Compartment | - | - | -
NMB0544 | UDP-3-O-(C12:O-3OH)-2-N-(C14:O-3OH)-D-GA + H2O → H + LIPID-X + UMP | no Compartment | - | - | -
NMB0199 | UDP-3-O-(C12:O-3OH)-2-N-(C14:O-3OH)-D-GA + LIPID-X → LIPID-A-DS + UDP | no Compartment | - | - | -
NMB0672 | LIPID-A-DS + ATP → ADP + H + Lipid-IV-(A) | no Compartment | - | - | -
LUMP44 | 6 NADH + 6 NADPH + 18 H + 6 MALACP + ACACP → 6 NADP + 6 ACP + 6 NAD + C14:0ACP + 6 H2O + 6 CO2 | no Compartment | - | - | -
LUMP45 | 7 NADH + 7 NADPH + 21 H + 7 MALACP + ACACP → 7 NADP + 7 ACP + C16:0ACP + 7 NAD + 7 H2O + 7 CO2 | no Compartment | - | - | -
LUMP46 | 8 NADH + 8 NADPH + 23 H + 8 MALACP + ACACP → 8 NADP + C18:0ACP + 8 ACP + 8 NAD + 8 H2O + 8 CO2 | no Compartment | - | - | -
LUMP47 | 6 NADH + 7 NADPH + 20 H + 7 MALACP + ACACP → 7 NADP + C16:1ACP + 7 ACP + 6 NAD + 7 H2O + 7 CO2 | no Compartment | - | - | -
LUMP48 | 7 NADH + 8 NADPH + 23 H + 8 MALACP + ACACP → 8 NADP + C18:0ACP + 8 ACP + 7 NAD + 8 H2O + 8 CO2 | no Compartment | - | - | -
LUMP49 | 6 NADH + 8 NADPH + 22 H + 8 MALACP + ACACP → 8 NADP + C18:0ACP + 8 ACP + 6 NAD + 8 H2O + 8 CO2 | no Compartment | - | - | -
NMB0017 | H2O + UDP-3-O-(C12:O-3OH)-NAG → ACE + UDP-3-O-(C12:O-3OH)-D-GA | no Compartment | - | - | -
NMB0671_2 | NADP + MAL → NADPH + PYR + CO2 | no Compartment | - | - | -
NMB1583 | IGLRP → IAOLP + H2O | no Compartment | - | - | -
NMB0440 | NAD + PRE → NADH + CO2 + HPHEPYR | no Compartment | - | - | -
4PDerythronate | NAD + E4P + H2O ⇌ NADH + H + 4-P-D-erythronate | no Compartment | - | - | -
OHPB | NAD + 4-P-D-erythronate ⇌ OHPB + NADH | no Compartment | - | - | -
NMB1244 | RU5P ⇌ X5P + H | no Compartment | - | - | -
NMB2060 | NADH + H + GLP ⇌ NAD + GL3P | no Compartment | - | - | -
mgsA | GLP → MEGLYO + Phosphate | no Compartment | - | - | -
methylglyoxalReductase | MEGLYO + NADPH + H ⇌ NADP + LACA | no Compartment | - | - | -
NMB1968 | NAD + LACA + H2O ⇌ NADH + 2 H + LLAC | no Compartment | - | - | -
NMB2090 | S7P ⇌ MANHEP7P | no Compartment | - | - | -
NMB0825_1 | ATP + MANHEP7P ⇌ ADP + MANHEP17PP | no Compartment | - | - | -
MANHEP17PPphosphohydrolase | ADP + MANHEP17PP ⇌ ATP + MANHEP1P | no Compartment | - | - | -
NMB0825_2 | ATP + MANHEP1P + H ⇌ ADPDHEP + PPi | no Compartment | - | - | -
NMB0828 | ADPDHEP → ADPHEP | no Compartment | - | - | -
NMB0352 | RU5P + 2 H → A5P | no Compartment | - | - | -
DB4P | RU5P → FORM + DB4P | no Compartment | - | - | -
NMB1247_1 | DB4P + 5-amino-6-ribitylamino-2,4(1H,3H)-pyrimidinedione ⇌ 5 H + O2 + Phosphate + 6,7-dimethyl-8-(1-D-ribityl)lumazine | no Compartment | - | - | -
folE | H2O + GTP ⇌ FORM + AHDT | no Compartment | - | - | -
AHDTphosphohydrolase | H2O + AHDT ⇌ PPi + DHPMP | no Compartment | - | - | -
DHPMPhydrolase | DHPMP + H2O ⇌ DHNPT + Phosphate | no Compartment | - | - | -
NMB1063 | DHNPT → GCALD + 6HMHPT | no Compartment | - | - | -
NMB0745 | ATP + 6HMHPT → 2AHHMD + AMP | no Compartment | - | - | -
NMB1153_1 | ATP + SO4 + 4 H ⇌ PPi + APS | no Compartment | - | - | -
NMB1153_2 | ATP + H + APS ⇌ ADP + PAPS | no Compartment | - | - | -
NMB1933 | ATP + H2O → ADP + H + Phosphate | no Compartment | - | - | -
NMB0641 | H2O + PPi → 2 H + 2 Phosphate | no Compartment | - | - | -
NMB1900 | ATP + PPi ⇌ ADP + PPPi | no Compartment | - | - | -
LUMP26 | 4 ADP + 2 NADH + 6 H + O2 + 4 Phosphate → 2 NAD + 4 ATP + 6 H2O | no Compartment | - | - | -
LUMP27 | 2 FADH2 + 2 ADP + 2 H + O2 + 2 Phosphate → 2 FAD + 2 ATP + 4 H2O | no Compartment | - | - | -
NMB0980 | NAD + NADPH ⇌ NADP + NADH | no Compartment | - | - | -
NMB0823 | ATP + AMP ⇌ 2 ADP | no Compartment | - | - | -
NMB1307_2 | ATP + GDP ⇌ ADP + GTP | no Compartment | - | - | -
NMB1307_10 | ⇌ | several | - | - | -
NMB1735 | ATP + GTP ⇌ AMP + pppGpp | no Compartment | - | - | -
gppA | H2O + pppGpp ⇌ ppGpp + Phosphate | no Compartment | - | - | -
NMB1659 | ppGpp + H2O → PPi + GDP | no Compartment | - | - | -
NMB1307_11 | 2 ATP + 2 UDP → 2 ADP + 2 UTP | no Compartment | - | - | -
6carboxyhexanoateCoAligasePimelylCoAsynthetase | ATP + 3 H + 6-Carboxyhexanoate + COA ⇌ 6-Carboxyhexanoyl-COA + PPi + AMP | no Compartment | - | - | -
NMB1616_1 | ATP + 4-Amino-5-hydroxymethyl-2-methylpyrimidine ⇌ ADP + 4-Amino-2-methyl-5-PmethylPyrimidine | no Compartment | - | - | -
NMB1616_2 | ATP + 4-Amino-2-methyl-5-PmethylPyrimidine ⇌ ADP + 2-Methyl-4-amino-5-hydroxymethylPyrimidine-diP | no Compartment | - | - | -
NMB2069 | 4-Methyl-5-(2-Pethyl)-thiazole + 2-Methyl-4-amino-5-hydroxymethylPyrimidine-diP ⇌ ThP + PPi | no Compartment | - | - | -
NMB0385 | ATP + ThP → ADP + ThPP | no Compartment | - | - | -
thiamineKinase | ATP + Th → ADP + ThP | no Compartment | - | - | -
NMB1254 | 3 H2O + GTP → 2,5-Diamino-6-hydroxy-4-(5-phosphoribosylamino)-pyrimidine + FORM + PPi | no Compartment | - | - | -
NMB1817_1 | 2,5-Diamino-6-hydroxy-4-(5-phosphoribosylamino)-pyrimidine + H2O ⇌ NH3 + 5-Amino-6-(5-PRamino)uracil | no Compartment | - | - | -
NMB1817_2 | 5-Amino-6-(5-PRamino)uracil + NADPH + H ⇌ 5-Amino-6-(5-Pribitylamino)uracil + NADP | no Compartment | - | - | -
NMB0684 | 5-Amino-6-(5-Pribitylamino)uracil + H2O ⇌ Phosphate + 5-amino-6-ribitylamino-2,4(1H,3H)-pyrimidinedione | no Compartment | - | - | -
NMB1247_2 | 2 6,7-Dimethyl-8-(1-D-ribityl)lumazine ⇌ 4-(1-D-Ribitylamino)-5-amino-2,6-dihydroxypyrimidine + Riboflavin | no Compartment | - | - | -
NMB1834 | ATP + H + Riboflavin ⇌ ADP + FMN | no Compartment | - | - | -
NMB1623_4 | ATP + 3 H + FMN ⇌ FAD + PPi | no Compartment | - | - | -
NMB2157 | H2O + NICAM ⇌ NH3 + NIC | no Compartment | - | - | -
NMB0807 | ATP + NAD ⇌ ADP + NADP | no Compartment | - | - | -
NMB0390 | MALT + Phosphate → G1P + GLC | no Compartment | - | - | -
NMB0884 | 2 O2S + 2 H ⇌ O2 + H2O2 | no Compartment | - | - | -
NMB0216 | 2 H2O2 ⇌ O2 + 2 H2O | no Compartment | - | - | -
NMB0546_2 | NAD + GLR ⇌ GA + NADH + H | no Compartment | - | - | -
130 | CO2 → CO2_ext | no Compartment | - | - | -
NMB0615 | NH3_ext → NH3 | no Compartment | - | - | -
133 | O2_ext → O2 | no Compartment | - | - | -
NMB0879_1 | ATP + H2O + THS_ext → ADP + THS + H + Phosphate | no Compartment | - | - | -
52 | THS + O2 + H2O → 2 H + 2 SO3 | no Compartment | - | - | -
NMB0085 | ATP + H2O + GLU_ext → ADP + H + GLU + Phosphate | no Compartment | - | - | -
NMB0402 | ATP + PRO_ext + H2O → ADP + H + PRO + Phosphate | no Compartment | - | - | -
NMB0177 | ATP + ALA_ext + H2O → ADP + ALA + H + Phosphate | no Compartment | - | - | -
NMB2031 | ATP + TRP_ext + H2O → ADP + H + Phosphate + TRP | no Compartment | - | - | -